One subsystem of SGB_021 (petemeng/metagenomics-best-practices), a genome-scale metabolic model of an organism or community that the file does not name: 5 reactions and 5 genes.

1. hydrogen-carbonate:L-glutamine amido-ligase (ADP-forming, carbamate-phosphorylating), EC 6.3.5.5
   H2O + 2 ATP + L-Glutamine + H2CO3 -> Phosphate + 2 H+ + 2 ADP + L-Glutamate + Carbamoylphosphate  (cytosol)
   Genes: SGB_021__k141_16848_7 and SGB_021__k141_33326_1
   KEGG R00575; MetaNetX MNXR96485

2. Carbamoyl-phosphate:L-ornithine carbamoyltransferase, EC 2.1.3.3
   Carbamoylphosphate + Ornithine -> Phosphate + H+ + Citrulline  (cytosol)
   Genes: SGB_021__k141_38835_9
   KEGG R01398; MetaNetX MNXR102137

3. L-Citrulline:L-aspartate ligase (AMP-forming), EC 6.3.4.5
   ATP + L-Aspartate + Citrulline -> PPi + 2 H+ + AMP + L-Argininosuccinate  (cytosol)
   Genes: SGB_021__k141_40176_18
   MetaNetX MNXR95949

4. 2-(Nomega-L-arginino)succinate arginine-lyase (fumarate-forming), EC 4.3.2.1
   L-Argininosuccinate <-> Fumarate + L-Arginine  (cytosol)
   Genes: SGB_021__k141_23348_6
   MetaNetX MNXR95948

5. rxn07456, EC 6.3.5.5
   NH3 + 2 ATP + H2CO3 -> Phosphate + 2 H+ + 2 ADP + Carbamoylphosphate  (cytosol)
   Genes: SGB_021__k141_16848_7 and SGB_021__k141_33326_1
   KEGG R07641; MetaNetX MNXR96486

Subsystem: L-arginine biosynthesis IV (archaebacteria)